Steroid hormone biosynthesis in Erwinia amylovora (strain ATCC 49946 / CCPPB 0273 / Ea273 / 27-3)
Subsystem of Path2Models BMID000000140646, a genome-scale metabolic model of Erwinia amylovora (strain ATCC 49946 / CCPPB 0273 / Ea273 / 27-3). It holds 6 reactions and 1 gene.
The model assigns no subsystems; reactions are grouped by the KEGG pathway of their KEGG reaction, so a group may be only a fragment of its pathway. Arrows are two-way because the pipeline did not curate directions.

- H2O + an oxidized flavoprotein + 17beta-estradiol + formate ⇌ a reduced flavoprotein + 19-oxo-testosterone + dioxygen in the intracellular. 19-oxotestosterone,reduced-flavoprotein:oxygen oxidoreductase (aromatizing, formate-forming) (EC 1.14.14.1), encoded by MetaCyc_GJAV_2162_MONOMER.
- H2O + an oxidized flavoprotein + 19-hydroxytestosterone ⇌ a reduced flavoprotein + testosterone + dioxygen in the intracellular. testosterone,reduced-flavoprotein:oxygen 19-oxidoreductase (EC 1.14.14.1), encoded by MetaCyc_GJAV_2162_MONOMER.
- H2O + an oxidized flavoprotein + 19-hydroxyandrost-4-ene-3,17-dione ⇌ a reduced flavoprotein + androstenedione + dioxygen in the intracellular. androstenedione,reduced-flavoprotein:oxygen 19-oxidoreductase (EC 1.14.14.1), encoded by MetaCyc_GJAV_2162_MONOMER.
- 2 H2O + an oxidized flavoprotein + 19-oxo-testosterone ⇌ a reduced flavoprotein + 19-hydroxytestosterone + dioxygen in the intracellular. 19-hydroxytestosterone,reduced-flavoprotein:oxygen 19-oxidoreductase (EC 1.14.14.1), encoded by MetaCyc_GJAV_2162_MONOMER.
- 2 H2O + an oxidized flavoprotein + 3,17-dioxoandrost-4-en-19-al ⇌ a reduced flavoprotein + dioxygen + 19-hydroxyandrost-4-ene-3,17-dione in the intracellular. 19-hydroxyandrostenedione,reduced-flavoprotein:oxygen 19-oxidoreductase (EC 1.14.14.1), encoded by MetaCyc_GJAV_2162_MONOMER.
- H2O + an oxidized flavoprotein + estrone + formate ⇌ a reduced flavoprotein + 3,17-dioxoandrost-4-en-19-al + dioxygen in the intracellular. 19-oxoandrostenedione,reduced-flavoprotein:oxygen oxidoreductase (aromatizing, formate-forming) (EC 1.14.14.1), encoded by MetaCyc_GJAV_2162_MONOMER.